Amino sugar and nucleotide sugar metabolism - Klebsiella michiganensis M1
KEGG pathway kom00520
Organism: Klebsiella michiganensis M1 (Prokaryotes > Bacteria > Enterobacteria > Klebsiella)
Derived from the reference map by orthology, which does not show that the pathway is active here.
Class: Metabolism > Glycan biosynthesis and metabolism

[UDP-MurNAc biosynthesis, Fru-6P => UDP-MurNAc (module M00995, complete in this genome)]
Step 1: D-Fructose 6-phosphate => D-Glucosamine 6-phosphate. L-Glutamine + D-Fructose 6-phosphate <=> L-Glutamate + D-Glucosamine 6-phosphate (R00768, EC 2.6.1.16). Catalysed by glutamine---fructose-6-phosphate transaminase (isomerizing): HR38_05170.
Step 2: D-Glucosamine 6-phosphate <=> alpha-D-Glucosamine 1-phosphate. alpha-D-Glucosamine 1-phosphate <=> D-Glucosamine 6-phosphate (R02060, EC 5.4.2.10). Catalysed by phosphoglucosamine mutase: glmM (HR38_02240).
Step 3: alpha-D-Glucosamine 1-phosphate => N-Acetyl-alpha-D-glucosamine 1-phosphate. Acetyl-CoA + alpha-D-Glucosamine 1-phosphate <=> CoA + N-Acetyl-alpha-D-glucosamine 1-phosphate (R05332, EC 2.3.1.157). Catalysed by bifunctional UDP-N-acetylglucosamine pyrophosphorylase / glucosamine-1-phosphate N-acetyltransferase: glmU (HR38_05175).
Step 4: N-Acetyl-alpha-D-glucosamine 1-phosphate => UDP-N-acetyl-alpha-D-glucosamine. UTP + N-Acetyl-alpha-D-glucosamine 1-phosphate <=> Diphosphate + UDP-N-acetyl-alpha-D-glucosamine (R00416, EC 2.7.7.23). Catalysed by bifunctional UDP-N-acetylglucosamine pyrophosphorylase / glucosamine-1-phosphate N-acetyltransferase: glmU.
Step 5: UDP-N-acetyl-alpha-D-glucosamine => UDP-N-acetyl-3-(1-carboxyvinyl)-D-glucosamine. Phosphoenolpyruvate + UDP-N-acetyl-alpha-D-glucosamine <=> UDP-N-acetyl-3-(1-carboxyvinyl)-D-glucosamine + Orthophosphate (R00660, EC 2.5.1.7). Catalysed by UDP-N-acetylglucosamine 1-carboxyvinyltransferase: HR38_02305.
Step 6: UDP-N-acetyl-3-(1-carboxyvinyl)-D-glucosamine => UDP-N-acetylmuramate. UDP-N-acetylmuramate + NAD+ <=> UDP-N-acetyl-3-(1-carboxyvinyl)-D-glucosamine + NADH + H+ (R03191, EC 1.3.1.98). Catalysed by UDP-N-acetylmuramate dehydrogenase: murB (HR38_06490). Alternatively: UDP-N-acetylmuramate + NADP+ <=> UDP-N-acetyl-3-(1-carboxyvinyl)-D-glucosamine + NADPH + H+ (R03192, EC 1.3.1.98). Catalysed by UDP-N-acetylmuramate dehydrogenase: murB.

[UDP-Glc biosynthesis, Glc => UDP-Glc (module M00549, complete in this genome)]
Step 1: alpha-D-Glucose => alpha-D-Glucose 6-phosphate. ATP + alpha-D-Glucose <=> ADP + alpha-D-Glucose 6-phosphate (R01786, EC 2.7.1.2). Catalysed by glucokinase: glk (HR38_24865).
Step 2: alpha-D-Glucose 6-phosphate <=> D-Glucose 1-phosphate. D-Glucose 1-phosphate <=> alpha-D-Glucose 6-phosphate (R00959, EC 5.4.2.2). Catalysed by phosphoglucomutase: HR38_13200.
Step 3: D-Glucose 1-phosphate <=> UDP-glucose. UTP + D-Glucose 1-phosphate <=> Diphosphate + UDP-glucose (R00289, EC 2.7.7.9). Catalysed by UTP--glucose-1-phosphate uridylyltransferase: HR38_21340, HR38_23295.

[GDP-Man biosynthesis, Fru-6P => GDP-Man (module M01000, complete in this genome)]
Step 1: D-Fructose 6-phosphate <=> D-Mannose 6-phosphate. D-Mannose 6-phosphate <=> D-Fructose 6-phosphate (R00772, EC 5.3.1.8). Catalysed by mannose-6-phosphate isomerase: HR38_20205.
Step 2: D-Mannose 6-phosphate <=> D-Mannose 1-phosphate (R01818, EC 5.4.2.8). Catalysed by phosphomannomutase: HR38_23210.
Step 3: D-Mannose 1-phosphate <=> GDP-mannose. GTP + D-Mannose 1-phosphate <=> Diphosphate + GDP-mannose (R00885, EC 2.7.7.13). Catalysed by mannose-1-phosphate guanylyltransferase: cpsB (HR38_23215).

[UDP-Gal biosynthesis, Gal => UDP-Gal (module M00554, complete in this genome)]
Step 1: alpha-D-Galactose => alpha-D-Galactose 1-phosphate. ATP + alpha-D-Galactose <=> ADP + alpha-D-Galactose 1-phosphate (R01092, EC 2.7.1.6). Catalysed by galactokinase: HR38_13580.
Step 2: alpha-D-Galactose 1-phosphate <=> UDP-alpha-D-galactose. UDP-glucose + alpha-D-Galactose 1-phosphate <=> D-Glucose 1-phosphate + UDP-alpha-D-galactose (R00955, EC 2.7.7.12). Catalysed by UDPglucose--hexose-1-phosphate uridylyltransferase: HR38_13585.

[UDP-GlcA/GalA biosynthesis, UDP-Glc => UDP-GlcA => UDP-GalA (module M00999, complete in this genome)]
Step 1: UDP-glucose => UDP-glucuronate. UDP-glucose + H2O + 2 NAD+ <=> UDP-glucuronate + 2 NADH + 2 H+ (R00286, EC 1.1.1.22). Catalysed by UDPglucose 6-dehydrogenase: HR38_23205.
Step 2: UDP-glucuronate <=> UDP-D-galacturonate (R01385, EC 5.1.3.6). Catalysed by UDP-glucuronate 4-epimerase: HR38_23195.

[UDP-Galf biosynthesis, UDP-Glc => UDP-Galf (module M01004, complete in this genome)]
Step 1: UDP-glucose <=> UDP-alpha-D-galactose (R00291, EC 5.1.3.2). Catalysed by UDP-glucose 4-epimerase: HR38_13590.
Step 2: UDP-alpha-D-galactose <=> UDP-alpha-D-galactofuranose (R00505, EC 5.4.99.9). Catalysed by UDP-galactopyranose mutase: HR38_23175.

[Further reactions]
  1,6-Anhydro-N-acetyl-beta-muramate => N-Acetylmuramic acid 6-phosphate. ATP + 1,6-Anhydro-N-acetyl-beta-muramate + H2O <=> ADP + N-Acetylmuramic acid 6-phosphate (R12755, EC 2.7.1.170). Catalysed by anhydro-N-acetylmuramic acid kinase: anmK (HR38_20345).
  N-Acetyl-D-glucosamine => N-Acetyl-D-glucosamine 6-phosphate. ATP + N-Acetyl-D-glucosamine <=> ADP + N-Acetyl-D-glucosamine 6-phosphate (R01201, EC 2.7.1.59). Catalysed by N-acetylglucosamine kinase: HR38_15960.
  D-Glucosamine 6-phosphate => D-Fructose 6-phosphate. D-Glucosamine 6-phosphate + H2O <=> D-Fructose 6-phosphate + Ammonia (R00765, EC 3.5.99.6). Catalysed by glucosamine-6-phosphate deaminase: nagB (HR38_13130).
  UDP-N-acetyl-alpha-D-glucosamine <=> UDP-N-acetyl-D-mannosamine (R00420, EC 5.1.3.14). Catalysed by UDP-N-acetylglucosamine 2-epimerase (non-hydrolysing): HR38_06140.
  Chitin => N-Acetyl-D-glucosamine. Chitin + H2O <=> N-Acetyl-D-glucosamine + Chitin (R01206, EC 3.2.1.14). Catalysed by chitinase: HR38_16295.
  N-Acetyl-D-mannosamine => N-Acetyl-D-mannosamine 6-phosphate. ATP + N-Acetyl-D-mannosamine <=> ADP + N-Acetyl-D-mannosamine 6-phosphate (R02705, EC 2.7.1.60). Catalysed by N-acylmannosamine kinase: HR38_02430.
  N-Acetyl-D-mannosamine 6-phosphate <=> N-Acetyl-D-glucosamine 6-phosphate. N-Acetyl-D-glucosamine 6-phosphate <=> N-Acetyl-D-mannosamine 6-phosphate (R02087, EC 5.1.3.9). Catalysed by N-acylglucosamine-6-phosphate 2-epimerase: HR38_02435.
  N-Acetyl-D-glucosamine 6-phosphate => D-Glucosamine 6-phosphate. N-Acetyl-D-glucosamine 6-phosphate + H2O <=> D-Glucosamine 6-phosphate + Acetate (R02059, EC 3.5.1.25). Catalysed by N-acetylglucosamine-6-phosphate deacetylase: nagA (HR38_13125).
  N-Acetyl-D-glucosamine => N-Acetyl-D-glucosamine 6-phosphate. Protein N(pi)-phospho-L-histidine + N-Acetyl-D-glucosamine <=> Protein histidine + N-Acetyl-D-glucosamine 6-phosphate (R05199, EC 2.7.1.193). Catalysed by sugar PTS system EIIA component: HR38_25015; N-acetylglucosamine PTS system EIICBA or EIICB component: HR38_13135.
  Chitin => Chitobiose. Chitin + H2O <=> Chitobiose + Chitin (R02334, EC 3.2.1.14). Catalysed by chitinase: HR38_16295.
  Chitobiose => N-Acetyl-D-glucosamine. Chitobiose + H2O <=> 2 N-Acetyl-D-glucosamine (R00022, EC 3.2.1.52). Catalysed by beta-N-acetylhexosaminidase: HR38_15895.
  N-Acetylmuramic acid 6-phosphate <=> N-Acetyl-D-glucosamine 6-phosphate. (R)-Lactate + N-Acetyl-D-glucosamine 6-phosphate <=> N-Acetylmuramic acid 6-phosphate + H2O (R08555, EC 4.2.1.126). Catalysed by N-acetylmuramic acid 6-phosphate etherase: murQ (HR38_04775), HR38_19990.
  N-Acetylmuramate => N-Acetylmuramic acid 6-phosphate. N-Acetylmuramate + Protein N(pi)-phospho-L-histidine <=> N-Acetylmuramic acid 6-phosphate + Protein histidine (R08559, EC 2.7.1.192). Catalysed by sugar PTS system EIIA component: HR38_25015; N-acetylmuramic acid PTS system EIICB component: murP (HR38_04780).
  alpha-D-Glucose 6-phosphate <=> beta-D-Fructose 6-phosphate (R02740, EC 5.3.1.9). Catalysed by glucose-6-phosphate isomerase: pgi (HR38_06850).
  alpha-D-Glucose 6-phosphate <=> D-Fructose 6-phosphate (R13199, EC 5.3.1.9). Catalysed by glucose-6-phosphate isomerase: pgi.
  D-Glucose 1-phosphate <=> ADP-glucose. ATP + D-Glucose 1-phosphate <=> Diphosphate + ADP-glucose (R00948, EC 2.7.7.27). Catalysed by glucose-1-phosphate adenylyltransferase: glgC (HR38_03295).
  1,4-beta-D-Xylan => D-Xylose. D-Xylose + 1,4-beta-D-Xylan <=> 1,4-beta-D-Xylan + H2O (R01433, EC 3.2.1.37). Catalysed by xylan 1,4-beta-xylosidase: HR38_01905, HR38_17225.
  UDP-L-arabinose <=> UDP-L-arabinofuranose (R09009, EC 5.4.99.9). Catalysed by UDP-galactopyranose mutase: HR38_23175.
  D-Mannose => D-Mannose 6-phosphate. Protein N(pi)-phospho-L-histidine + D-Mannose <=> Protein histidine + D-Mannose 6-phosphate (R02630, EC 2.7.1.191). Catalysed by mannose PTS system EIIA component: HR38_05500; mannose PTS system EIIAB component: HR38_21955, HR38_14860; mannose PTS system EIIC component: HR38_21960, HR38_14870; mannose PTS system EIID component: HR38_21965, HR38_14865.
  D-Fructose => D-Fructose 6-phosphate. ATP + D-Fructose <=> ADP + D-Fructose 6-phosphate (R00760, EC 2.7.1.4). Catalysed by fructokinase: HR38_12125, HR38_11190, HR38_19270, HR38_04605, HR38_26875.
  D-Glucose => alpha-D-Glucose 6-phosphate. Protein N(pi)-phospho-L-histidine + D-Glucose <=> Protein histidine + alpha-D-Glucose 6-phosphate (R02738, EC 2.7.1.199). Catalysed by sugar PTS system EIIA component: HR38_25015; glucose PTS system EIICB or EIICBA component: HR38_15865; maltose/glucose PTS system EIICB component: HR38_20220.

[Other genes on the map]
  HR38_02445: N-acetylneuraminate lyase [K01639; EC 4.1.3.3]
  HR38_08345: N-acetylneuraminate lyase [K01639; EC 4.1.3.3]
  wecC (HR38_06145): UDP-N-acetyl-D-mannosamine dehydrogenase [K02472; EC 1.1.1.336]
  HR38_03545: UDP-4-amino-4-deoxy-L-arabinose formyltransferase [K10011; EC 2.1.2.13, 1.1.1.305]
  HR38_03555: UDP-4-amino-4-deoxy-L-arabinose-oxoglutarate aminotransferase [K07806; EC 2.6.1.87]
  HR38_03550: UDP phosphate 4-deoxy-4-formamido-L-arabinose transferase [K10012; EC 2.4.2.53]
  HR38_03540: 4-deoxy-4-formamido-L-arabinose-phospho-UDP deformylase [K13014; EC 3.5.1.-]

[Modules complete in this genome]
  UDP-Glc biosynthesis, Glc => UDP-Glc (M00549)
  UDP-Gal biosynthesis, Gal => UDP-Gal (M00554)
  UDP-GlcNAc biosynthesis, prokaryotes, Fru-6P => UDP-GlcNAc (M00909)
  UDP-MurNAc biosynthesis, Fru-6P => UDP-MurNAc (M00995)
  UDP-GlcA/GalA biosynthesis, UDP-Glc => UDP-GlcA => UDP-GalA (M00999)
  UDP-Galf biosynthesis, UDP-Glc => UDP-Galf (M01004)
  GDP-Man biosynthesis, Fru-6P => GDP-Man (M01000)
